SRR9274575.asm1 (Gibbons-Lab/2021_microbiome_course_data): Cysteine Metabolism
Organism: an organism or community that the file does not name
13 reactions and 13 genes.
The model file names no subsystems; reactions are grouped by the subsystem or pathway that their identifiers have in BiGG, VMH, KEGG or MetaCyc, so a group may be only a fragment of its pathway.

1. 3-sulfino-alanine transaminase (irreversible) (3SALATAi), EC 2.6.1.1
   3-Sulfino-L-alanine + 2-Oxoglutarate + H+ <=> 3-Sulfinopyruvate + L-Glutamate  (cytosol)
   Genes: k141_12_5

2. Alanyl aminopeptidase (cys-gly) (AMPTASECG), EC 3.4.11.1, 3.4.11.2, 3.4.11.23, 3.4.13.-, 3.4.13.18
   Cys Gly + H2O => L-Cysteine + Glycine  (cytosol)
   Genes: k141_5_53 or k141_5_80 or k141_66_20

3. Cysteine Desulfhydrase (CYSDS), EC 4.4.1.1, 4.4.1.28, 4.4.1.8
   L-Cysteine + H2O => Hydrogen sulfide + Ammonium + Pyruvate  (cytosol)
   Genes: k141_12_25 or k141_14_36 or k141_26_177 or k141_48_25

4. Cysteine synthase (CYSS), EC 2.5.1.47, 2.5.1.65
   O-Acetyl-L-serine + Hydrogen sulfide => Acetate + L-Cysteine + H+  (cytosol)
   Genes: k141_26_178 or k141_41_32

5. Cysteine desulfurase (CYSDSF)
   L-Cysteine <=> L-Alanine + Sulfur  (cytosol)
   Genes: k141_5_80

6. Cysteine transaminase (CYSTA), EC 2.6.1.1, 2.6.1.3
   2-Oxoglutarate + L-Cysteine => L-Glutamate + Mercaptopyruvate  (cytosol)
   Genes: k141_12_5 or k141_19_21

7. Cysteine synthase (CYSS_2), EC 2.5.1.47, 2.5.1.65
   O-Acetyl-L-serine + Hydrogen sulfide => Acetate + L-Cysteine + H+  (cytosol)
   Genes: k141_26_178

8. ASPA2
   3-Sulfino-L-alanine + 2-Oxoglutarate + H+ => 3-Sulfinopyruvate + L-Glutamate  (cytosol)
   Genes: k141_12_5

9. Phosphoadenylyl-sulfate reductase (thioredoxin) (PAPSR), EC 1.8.4.8
   3'-Phosphoadenylyl sulfate + Reduced thioredoxin => 2 H+ + Adenosine 3',5'-bisphosphate + Sulfite + Oxidized thioredoxin  (cytosol)
   Genes: k141_29_4

10. Serine O-acetyltransferase (SERAT), EC 2.3.1.30
   Acetyl-CoA + L-Serine <=> O-Acetyl-L-serine + CoA  (cytosol)
   Genes: k141_19_58

11. Cysteine synthase  Thiosulfate (AHSERL4), EC 2.5.1.47, 2.5.1.49, 4.2.99.8
   O-Acetyl-L-serine + Reduced thioredoxin + Thiosulfate => Acetate + L-Cysteine + H+ + Sulfite + Oxidized thioredoxin  (cytosol)
   Genes: k141_26_178 or k141_41_32

12. O-acetyl-L-serine sulfhydrylase (SLCYSS), EC 2.5.1.47
   O-Acetyl-L-serine + Thiosulfate => Acetate + S-Sulfo-L-cysteine  (cytosol)
   Genes: k141_14_36 or k141_26_178

13. S-sulfo-L-cysteine sulfite lyase (SCYSSL)
   2 Reduced glutathione + S-Sulfo-L-cysteine => L-Cysteine + Oxidized glutathione + H+ + Sulfite  (cytosol)

Genes: k141_12_5, k141_26_178, k141_41_32, k141_5_53, k141_5_80, k141_66_20, k141_12_25, k141_14_36, k141_26_177, k141_48_25, k141_19_21, k141_29_4, k141_19_58